One subsystem of AGORA 1.03 Actinomyces graevenitzii C83, a genome-scale metabolic model of Actinomyces graevenitzii C83: 15 reactions and 15 genes.

1. Hexosaminidase, EC 3.2.1.52
   N,N-diacetylchitobiose + Water <-> 2 N-acetyl-D-glucosamine  (cytosol)
   Genes: g.26676.CDS.1603 or g.26676.CDS.1211

2. N-Acetylglucosamine 2-Epimerase, EC 5.1.3.8
   N-acetyl-D-glucosamine <-> N-acetyl-D-mannosamine  (cytosol)
   Genes: g.26676.CDS.1615

3. N-acetylneuraminate synthase
   N-acetyl-D-mannosamine + Water + Phosphoenolpyruvate -> N-acetylneuraminate + hydrogenphosphate  (cytosol)
   Genes: g.26676.CDS.1645

4. CMP Sialic Acid Synthase
   N-acetylneuraminate + CTP -> CMP-N-acetyl-beta-neuraminate(2-) + Diphosphate  (cytosol)
   Genes: g.26676.CDS.1032

5. UDP-N-acetyl-D-glucosamine 2-epimerase (Hydrolysis), EC 3.2.1.183, 5.1.3.14, 5.1.3.7
   Water + UDP-N-acetyl-alpha-D-glucosamine(2-) <-> N-acetyl-D-mannosamine + proton + UDP  (cytosol)
   Genes: g.26676.CDS.155

6. N-Acetylglucosamine Kinase, EC 2.7.1.59
   N-acetyl-D-glucosamine + ATP -> N-acetyl-D-glucosamine 6-phosphate(2-) + ADP + proton  (cytosol)

7. N-Acetylglucosamine-6-Phosphate Deacetylase, EC 3.5.1.25
   N-acetyl-D-glucosamine 6-phosphate(2-) + Water -> acetate + D-Glucosamine 6-phosphate  (cytosol)
   Genes: g.26676.CDS.1069

8. Glucosamine-6-Phosphate Deaminase, EC 3.5.99.6
   D-Glucosamine 6-phosphate + Water -> D-Fructose 6-phosphate + Ammonium  (cytosol)
   Genes: g.26676.CDS.640

9. Glutamine-Fructose-6-Phosphate Transaminase, EC 2.6.1.16
   D-Fructose 6-phosphate + L-glutamine -> D-Glucosamine 6-phosphate + L-glutamate(1-)  (cytosol)
   Genes: 435830.3.peg.1520

10. N-acetylmannosamine 6-phosphate epimerase, EC 5.1.3.9
   N-acetyl-D-mannosamine 6-phosphate(2-) <-> N-acetyl-D-glucosamine 6-phosphate(2-)  (cytosol)
   Genes: g.26676.CDS.831

11. UDP-N-Acetylglucosamine Diphosphorylase, EC 2.7.7.23
   N-Acetyl-D-glucosamine 1-phosphate + proton + UTP -> Diphosphate + UDP-N-acetyl-alpha-D-glucosamine(2-)  (cytosol)
   Genes: 435830.3.peg.1706 or 435830.3.peg.825

12. UDP-N-acetylglucosamine 2-epimerase, EC 5.1.3.14
   UDP-N-acetyl-alpha-D-glucosamine(2-) <-> UDP-N-acetyl-D-mannosamine  (cytosol)
   Genes: g.26676.CDS.155

13. UDP-N-Acetylglucosamine 4-Epimerase, EC 5.1.3.2, 5.1.3.7
   UDP-N-acetyl-alpha-D-glucosamine(2-) <-> UDP-N-acetyl-D-galactosamine(2-)  (cytosol)
   Genes: g.26676.CDS.144 or g.26676.CDS.899

14. UDP-N-acetylglucosamine acyltransferase, EC 2.3.1.129
   (R)-3-Hydroxytetradecanoyl-[acyl-carrier protein] + UDP-N-acetyl-alpha-D-glucosamine(2-) <-> acyl carrier protein + UDP-3-O-(3-hydroxytetradecanoyl)-N-acetylglucosamine  (cytosol)
   Genes: unknown gene

15. UDP-N-acetylglucosamine 1-carboxyvinyltransferase (EC 2.5.1.7)
   Phosphoenolpyruvate + UDP-N-acetyl-alpha-D-glucosamine(2-) <-> hydrogenphosphate + UDP-N-acetyl-3-O-(1-carboxyvinyl)-D-glucosamine  (cytosol)
   Genes: g.26676.CDS.101

Genes: g.26676.CDS.1615, g.26676.CDS.1645, g.26676.CDS.1069, g.26676.CDS.1603, g.26676.CDS.1211, g.26676.CDS.831, g.26676.CDS.1032, g.26676.CDS.640, 435830.3.peg.1520, g.26676.CDS.155, g.26676.CDS.144, g.26676.CDS.899, g.26676.CDS.101, 435830.3.peg.1706, 435830.3.peg.825

Subsystem: Aminosugar metabolism